fatty acid beta-oxidation II (peroxisome) in Corynebacterium lipophiloflavum DSM 44291
Subsystem of 525263.3 (emmamglass/ProbioticsAndWomensHealth), a genome-scale metabolic model of Corynebacterium lipophiloflavum DSM 44291. It holds 3 reactions and 2 genes.
The model file names no subsystems; reactions are grouped by the subsystem or pathway that their identifiers have in BiGG, VMH, KEGG or MetaCyc, so a group may be only a fragment of its pathway.
Identifiers like ctc:CTC_01387 are KEGG genes, often of other species, which seem to stand in for this genome's matching genes.

- Hexanoyl-CoA + O2 → (2E)-Hexenoyl-CoA + H2O2 in the cytosol. Acyl-Coa Oxidase (EC 1.3.3.6), encoded by ctc:CTC_01387 or csan:E3227_07355.
- Myristoyl-CoA + O2 → H2O2 + (2E)-Tetradecenoyl-CoA in the cytosol. Acyl-Coa Oxidase (EC 1.3.3.6), encoded by csan:E3227_07355.
- O2 + Palmitoyl-CoA → H2O2 + (2E)-Hexadecenoyl-CoA in the cytosol. Acyl-Coa Oxidase (EC 1.3.3.6), encoded by csan:E3227_07355.